Aphanizomenon_flos-aquae_NIES-81_net_KBase_model (jackmeersman/ComputationalBiologyResearch): Transport
Organism: an organism or community that the file does not name
98 reactions and 101 genes.
The model file names no subsystems; reactions are grouped by the subsystem or pathway that their identifiers have in BiGG, VMH, KEGG or MetaCyc, so a group may be only a fragment of its pathway.

1. ADNt2r
   H+ [extracellular_0] + Adenosine [extracellular_0] <=> H+ [cytosol_0] + Adenosine [cytosol_0]
   Genes: kb|g.215706.CDS.5368

2. hydrogenase (ubiquinone-8: 2 protons), EC 1.18.99.1
   2 H+ [cytosol_0] + H2 [cytosol_0] + Ubiquinone-8 [cytosol_0] => 2 H+ [extracellular_0] + Ubiquinol-8 [cytosol_0]
   Genes: (kb|g.215706.CDS.1363 or kb|g.215706.CDS.1451) and (kb|g.215706.CDS.1109)

3. Lead (Pb+2) ABC transporter
   H2O [cytosol_0] + ATP [cytosol_0] + Pb [cytosol_0] => ADP [cytosol_0] + Phosphate [cytosol_0] + H+ [cytosol_0] + Pb [extracellular_0]
   Genes: kb|g.215706.CDS.4129 or kb|g.215706.CDS.559

4. oligopeptide transporting ATPase, EC 3.6.3.23, 3.A.1.5.-
   H2O [cytosol_0] + ATP [cytosol_0] + L-alanylglycine [extracellular_0] => ADP [cytosol_0] + Phosphate [cytosol_0] + H+ [cytosol_0] + L-alanylglycine [cytosol_0]
   Genes: ((kb|g.215706.CDS.3087)) or ((kb|g.215706.CDS.3156 or kb|g.215706.CDS.1882)) or ((kb|g.215706.CDS.1257))

5. deoxyuridine transport in via proton symport
   H+ [extracellular_0] + Deoxyuridine [extracellular_0] <=> H+ [cytosol_0] + Deoxyuridine [cytosol_0]
   Genes: kb|g.215706.CDS.5368

6. Dipeptide transport via ABC system (ala-thr), EC 3.A.1.5.-
   H2O [cytosol_0] + ATP [cytosol_0] + ala-L-Thr-L [extracellular_0] => ADP [cytosol_0] + Phosphate [cytosol_0] + H+ [cytosol_0] + ala-L-Thr-L [cytosol_0]
   Genes: ((kb|g.215706.CDS.3087)) or ((kb|g.215706.CDS.3156 or kb|g.215706.CDS.1882)) or ((kb|g.215706.CDS.1257))

7. phosphate ABC transporter permease protein
   PPi [cytosol_0] + H+ [cytosol_0] => PPi [extracellular_0] + H+ [extracellular_0]
   Genes: kb|g.215706.CDS.5413 or kb|g.215706.CDS.287

8. Dipeptide transport via ABC system (ala-glu), EC 3.A.1.5.-
   H2O [cytosol_0] + ATP [cytosol_0] + ala-L-glu-L [extracellular_0] => ADP [cytosol_0] + Phosphate [cytosol_0] + H+ [cytosol_0] + ala-L-glu-L [cytosol_0]
   Genes: ((kb|g.215706.CDS.3087)) or ((kb|g.215706.CDS.3156 or kb|g.215706.CDS.1882)) or ((kb|g.215706.CDS.1257))

9. Cadmium translocating P type ATPase, EC 3.6.3.3, 3.6.3.46, 3.A.3.-.-
   H2O [cytosol_0] + ATP [cytosol_0] + Cd2+ [cytosol_0] => ADP [cytosol_0] + Phosphate [cytosol_0] + H+ [cytosol_0] + Cd2+ [extracellular_0]
   Genes: kb|g.215706.CDS.4129 or kb|g.215706.CDS.559

10. cadminum transport out via antiport
   H+ [extracellular_0] + K+ [extracellular_0] + Cd2+ [cytosol_0] <=> H+ [cytosol_0] + K+ [cytosol_0] + Cd2+ [extracellular_0]
   Genes: kb|g.215706.CDS.2463

11. Cob(1)alamin transport via ABC system, EC 3.6.3.33
   H2O [cytosol_0] + ATP [cytosol_0] + Cbl [extracellular_0] => ADP [cytosol_0] + Phosphate [cytosol_0] + H+ [cytosol_0] + Cbl [cytosol_0]
   Genes: kb|g.215706.CDS.1437

12. INSt2r
   H+ [extracellular_0] + Inosine [extracellular_0] <=> H+ [cytosol_0] + Inosine [cytosol_0]
   Genes: kb|g.215706.CDS.5368

13. H2Ot5
   H2O [cytosol_0] => H2O [extracellular_0]
   Genes: unknown gene

14. Transport of cytidine extracellular
   H+ [extracellular_0] + Cytidine [extracellular_0] <=> H+ [cytosol_0] + Cytidine [cytosol_0]
   Genes: kb|g.215706.CDS.5368

15. calcium transport in/out via proton antiporter, EC 2.A.19.-.-
   Ca2+ [cytosol_0] + H+ [extracellular_0] <=> Ca2+ [extracellular_0] + H+ [cytosol_0]
   Genes: kb|g.215706.CDS.4007

16. NAD(P) transhydrogenase, EC 1.6.1.1
   NADH [cytosol_0] + NADP [cytosol_0] + 2 H+ [extracellular_0] <=> NAD [cytosol_0] + NADPH [cytosol_0] + 2 H+ [cytosol_0]
   Genes: (kb|g.215706.CDS.1389 or kb|g.215706.CDS.1204) and (kb|g.215706.CDS.1657)

17. nonpolar amino acid transporting ATPase, EC 3.6.3.22
   H2O [cytosol_0] + ATP [cytosol_0] + L-Leucine [extracellular_0] => ADP [cytosol_0] + Phosphate [cytosol_0] + H+ [cytosol_0] + L-Leucine [cytosol_0]
   Genes: ((kb|g.215706.CDS.873)) or ((kb|g.215706.CDS.1594)) or ((kb|g.215706.CDS.3528)) or ((kb|g.215706.CDS.3277)) or ((kb|g.215706.CDS.5712 or kb|g.215706.CDS.5171))

18. Transport of thymidine extracellular
   H+ [extracellular_0] + Thymidine [extracellular_0] <=> H+ [cytosol_0] + Thymidine [cytosol_0]
   Genes: kb|g.215706.CDS.5368

19. oligopeptide transporting ATPase, EC 3.6.3.23, 3.A.1.5.-
   H2O [cytosol_0] + ATP [cytosol_0] + Cys-Gly [extracellular_0] => ADP [cytosol_0] + Phosphate [cytosol_0] + H+ [cytosol_0] + Cys-Gly [cytosol_0]
   Genes: ((kb|g.215706.CDS.3087)) or ((kb|g.215706.CDS.1882 or kb|g.215706.CDS.3156)) or ((kb|g.215706.CDS.1257))

20. Ammonia transport via diffusion
   NH3 [extracellular_0] <=> NH3 [cytosol_0]
   Genes: kb|g.215706.CDS.5271 or kb|g.215706.CDS.2261

21. hexanesulfonate transport via ABC system
   H2O [cytosol_0] + ATP [cytosol_0] + hexanesulfonate [extracellular_0] => ADP [cytosol_0] + Phosphate [cytosol_0] + H+ [cytosol_0] + hexanesulfonate [cytosol_0]
   Genes: (kb|g.215706.CDS.512) and (kb|g.215706.CDS.585) and (kb|g.215706.CDS.810)

22. oligopeptide transporting ATPase, EC 3.6.3.23, 3.A.1.5.-
   H2O [cytosol_0] + ATP [cytosol_0] + Gly-Met [extracellular_0] => ADP [cytosol_0] + Phosphate [cytosol_0] + H+ [cytosol_0] + Gly-Met [cytosol_0]
   Genes: ((kb|g.215706.CDS.3087)) or ((kb|g.215706.CDS.1882 or kb|g.215706.CDS.3156)) or ((kb|g.215706.CDS.1257))

23. phosphate transporting ATPase, EC 3.6.3.27, 3.A.1.7.-, 7.3.2.1
   H2O [cytosol_0] + ATP [cytosol_0] + Phosphate [extracellular_0] <=> ADP [cytosol_0] + 2 Phosphate [cytosol_0] + H+ [cytosol_0]
   Genes: (kb|g.215706.CDS.49 or kb|g.215706.CDS.2522) and (kb|g.215706.CDS.5799 or kb|g.215706.CDS.784 or kb|g.215706.CDS.2714 or kb|g.215706.CDS.4630 or kb|g.215706.CDS.62) and (kb|g.215706.CDS.768 or kb|g.215706.CDS.2180) and (kb|g.215706.CDS.865 or kb|g.215706.CDS.2116 or kb|g.215706.CDS.4167)

24. cytochrome oxidase bo3 (ubiquinol-8: 2.5 protons)
   0.5 O2 [cytosol_0] + 2.5 H+ [cytosol_0] + Ubiquinol-8 [cytosol_0] => H2O [cytosol_0] + 2.5 H+ [extracellular_0] + Ubiquinone-8 [cytosol_0]
   Genes: kb|g.215706.CDS.2033

25. Transport of deoxyadenosine extracellular
   H+ [extracellular_0] + Deoxyadenosine [extracellular_0] <=> H+ [cytosol_0] + Deoxyadenosine [cytosol_0]
   Genes: kb|g.215706.CDS.5368

26. Uridine permease
   H+ [extracellular_0] + Uridine [extracellular_0] <=> H+ [cytosol_0] + Uridine [cytosol_0]
   Genes: kb|g.215706.CDS.5368

27. oligopeptide transporting ATPase, EC 3.6.3.23, 3.A.1.5.-
   H2O [cytosol_0] + ATP [cytosol_0] + ala-L-asp-L [extracellular_0] => ADP [cytosol_0] + Phosphate [cytosol_0] + H+ [cytosol_0] + ala-L-asp-L [cytosol_0]
   Genes: ((kb|g.215706.CDS.3087)) or ((kb|g.215706.CDS.1882 or kb|g.215706.CDS.3156)) or ((kb|g.215706.CDS.1257))

28. Transport of deoxycytidine extracellular
   H+ [extracellular_0] + Deoxycytidine [extracellular_0] <=> H+ [cytosol_0] + Deoxycytidine [cytosol_0]
   Genes: kb|g.215706.CDS.5368

29. NADH dehydrogenase (demethylmenaquinone-8 & 2.8 protons), EC 1.6.5.3
   NADH [cytosol_0] + 3.8 H+ [cytosol_0] + 2-Demethylmenaquinone 8 [cytosol_0] <=> NAD [cytosol_0] + 2.8 H+ [extracellular_0] + 2-Demethylmenaquinol 8 [cytosol_0]
   Genes: ((kb|g.215706.CDS.1497)) or ((kb|g.215706.CDS.2943) and (kb|g.215706.CDS.5245) and (kb|g.215706.CDS.5114) and (kb|g.215706.CDS.1096) and (kb|g.215706.CDS.5309 or kb|g.215706.CDS.2422) and (kb|g.215706.CDS.3495 or kb|g.215706.CDS.1595))

30. ethanesulfonate transport via ABC system
   H2O [cytosol_0] + ATP [cytosol_0] + ethanesulfonate [extracellular_0] => ADP [cytosol_0] + Phosphate [cytosol_0] + H+ [cytosol_0] + ethanesulfonate [cytosol_0]
   Genes: (kb|g.215706.CDS.585) and (kb|g.215706.CDS.810) and (kb|g.215706.CDS.512)

31. ATP phosphohydrolase taurine importing, EC 3.6.3.36, 3.A.1.17.-
   H2O [cytosol_0] + ATP [cytosol_0] + Taurine [extracellular_0] => ADP [cytosol_0] + Phosphate [cytosol_0] + H+ [cytosol_0] + Taurine [cytosol_0]
   Genes: ((kb|g.215706.CDS.512) and (kb|g.215706.CDS.810) and (kb|g.215706.CDS.585)) or ((kb|g.215706.CDS.202 or kb|g.215706.CDS.403))

32. Gly-Phe ABC transporters, EC 3.A.1.5.-
   H2O [cytosol_0] + ATP [cytosol_0] + Gly-Phe [extracellular_0] => ADP [cytosol_0] + Phosphate [cytosol_0] + H+ [cytosol_0] + Gly-Phe [cytosol_0]
   Genes: ((kb|g.215706.CDS.3087)) or ((kb|g.215706.CDS.3156 or kb|g.215706.CDS.1882)) or ((kb|g.215706.CDS.1257))

33. spermidine transport via ABC system, EC 3.6.3.31
   H2O [cytosol_0] + ATP [cytosol_0] + Spermidine [extracellular_0] => ADP [cytosol_0] + Phosphate [cytosol_0] + H+ [cytosol_0] + Spermidine [cytosol_0]
   Genes: (kb|g.215706.CDS.3584) and (kb|g.215706.CDS.3264) and (kb|g.215706.CDS.4770) and (kb|g.215706.CDS.4407 or kb|g.215706.CDS.3371)

34. Gly-Cys ABC transporters, EC 3.A.1.5.-
   H2O [cytosol_0] + ATP [cytosol_0] + Gly-Cys [extracellular_0] => ADP [cytosol_0] + Phosphate [cytosol_0] + H+ [cytosol_0] + Gly-Cys [cytosol_0]
   Genes: ((kb|g.215706.CDS.3087)) or ((kb|g.215706.CDS.1882 or kb|g.215706.CDS.3156)) or ((kb|g.215706.CDS.1257))

35. deoxyguanosine transport in via proton symport
   H+ [extracellular_0] + Deoxyguanosine [extracellular_0] <=> H+ [cytosol_0] + Deoxyguanosine [cytosol_0]
   Genes: kb|g.215706.CDS.5368

36. putrescine transport via ABC system, EC 3.6.3.31
   H2O [cytosol_0] + ATP [cytosol_0] + Putrescine [extracellular_0] => ADP [cytosol_0] + Phosphate [cytosol_0] + H+ [cytosol_0] + Putrescine [cytosol_0]
   Genes: (kb|g.215706.CDS.4407 or kb|g.215706.CDS.3371) and (kb|g.215706.CDS.3584) and (kb|g.215706.CDS.3264) and (kb|g.215706.CDS.4770)

37. NADH dehydrogenase (ubiquinone-8 & 3.5 protons), EC 1.6.5.3
   NADH [cytosol_0] + 4.5 H+ [cytosol_0] + Ubiquinone-8 [cytosol_0] <=> NAD [cytosol_0] + 3.5 H+ [extracellular_0] + Ubiquinol-8 [cytosol_0]
   Genes: ((kb|g.215706.CDS.1497)) or ((kb|g.215706.CDS.2943) and (kb|g.215706.CDS.5245) and (kb|g.215706.CDS.5114) and (kb|g.215706.CDS.1096) and (kb|g.215706.CDS.5309 or kb|g.215706.CDS.2422) and (kb|g.215706.CDS.3495 or kb|g.215706.CDS.1595))

38. oligopeptide transporting ATPase, EC 3.6.3.23, 3.A.1.5.-
   H2O [cytosol_0] + ATP [cytosol_0] + Gly-Gln [extracellular_0] => ADP [cytosol_0] + Phosphate [cytosol_0] + H+ [cytosol_0] + Gly-Gln [cytosol_0]
   Genes: ((kb|g.215706.CDS.3087)) or ((kb|g.215706.CDS.1882 or kb|g.215706.CDS.3156)) or ((kb|g.215706.CDS.1257))

39. deoxyinosine transport in via proton symport
   H+ [extracellular_0] + Deoxyinosine [extracellular_0] <=> H+ [cytosol_0] + Deoxyinosine [cytosol_0]
   Genes: kb|g.215706.CDS.5368

40. L arabinose transport via ABC system
   H2O [cytosol_0] + ATP [cytosol_0] + L-Arabinose [extracellular_0] => ADP [cytosol_0] + Phosphate [cytosol_0] + H+ [cytosol_0] + L-Arabinose [cytosol_0]
   Genes: kb|g.215706.CDS.1311

41. ATP phosphohydrolase disaccharide importing, EC 3.6.3.18
   H2O [cytosol_0] + ATP [cytosol_0] + Amylotriose [extracellular_0] => ADP [cytosol_0] + Phosphate [cytosol_0] + H+ [cytosol_0] + Amylotriose [cytosol_0]
   Genes: kb|g.215706.CDS.1422

42. ATP phosphohydrolase polar amino acid importing, EC 3.6.3.21
   H2O [cytosol_0] + ATP [cytosol_0] + L-Aspartate [extracellular_0] => ADP [cytosol_0] + Phosphate [cytosol_0] + L-Aspartate [cytosol_0] + H+ [cytosol_0]
   Genes: kb|g.215706.CDS.5744

43. K importing ATPase, EC 3.6.3.10, 3.6.3.12, 7.2.2.d
   H2O [cytosol_0] + ATP [cytosol_0] + K+ [extracellular_0] => ADP [cytosol_0] + Phosphate [cytosol_0] + H+ [cytosol_0] + K+ [cytosol_0]
   Genes: ((kb|g.215706.CDS.1506 or kb|g.215706.CDS.1022)) or ((kb|g.215706.CDS.1641 or kb|g.215706.CDS.1308)) or ((kb|g.215706.CDS.1653 or kb|g.215706.CDS.1709))

44. Maltose-ABC transport, EC 3.6.3.18, 3.6.3.19, 3.A.1.1.-
   H2O [cytosol_0] + ATP [cytosol_0] + Maltose [extracellular_0] => ADP [cytosol_0] + Phosphate [cytosol_0] + H+ [cytosol_0] + Maltose [cytosol_0]
   Genes: ((kb|g.215706.CDS.1311)) or ((kb|g.215706.CDS.1422))

45. L-lactate reversible transport via proton symport
   H+ [extracellular_0] + L-Lactate [extracellular_0] <=> H+ [cytosol_0] + L-Lactate [cytosol_0]
   Genes: kb|g.215706.CDS.5662

46. ATP phosphohydrolase polar amino acid importing, EC 3.6.3.21
   H2O [cytosol_0] + ATP [cytosol_0] + L-Glutamate [extracellular_0] => ADP [cytosol_0] + Phosphate [cytosol_0] + L-Glutamate [cytosol_0] + H+ [cytosol_0]
   Genes: kb|g.215706.CDS.5744

47. Isethionate transport via ABC system
   H2O [cytosol_0] + ATP [cytosol_0] + Isethionate [extracellular_0] => ADP [cytosol_0] + Phosphate [cytosol_0] + H+ [cytosol_0] + Isethionate [cytosol_0]
   Genes: (kb|g.215706.CDS.512) and (kb|g.215706.CDS.810) and (kb|g.215706.CDS.585)

48. butanesulfonate transport via ABC system
   H2O [cytosol_0] + ATP [cytosol_0] + butanesulfonate [extracellular_0] => ADP [cytosol_0] + Phosphate [cytosol_0] + H+ [cytosol_0] + butanesulfonate [cytosol_0]
   Genes: (kb|g.215706.CDS.585) and (kb|g.215706.CDS.810) and (kb|g.215706.CDS.512)

49. Glycine betaine transport via ABC system, EC 3.A.1.12.-
   H2O [cytosol_0] + ATP [cytosol_0] + BET [extracellular_0] => ADP [cytosol_0] + Phosphate [cytosol_0] + H+ [cytosol_0] + BET [cytosol_0]
   Genes: ((kb|g.215706.CDS.325)) or ((kb|g.215706.CDS.699))

50. Inorganic phosphate transporter, EC 2.A.20.-.-
   Phosphate [cytosol_0] + H+ [cytosol_0] => Phosphate [extracellular_0] + H+ [extracellular_0]
   Genes: kb|g.215706.CDS.5413 or kb|g.215706.CDS.287

51. Gly-Try ABC transporters, EC 3.A.1.5.-
   H2O [cytosol_0] + ATP [cytosol_0] + Gly-Tyr [extracellular_0] => ADP [cytosol_0] + Phosphate [cytosol_0] + H+ [cytosol_0] + Gly-Tyr [cytosol_0]
   Genes: ((kb|g.215706.CDS.3087)) or ((kb|g.215706.CDS.3156 or kb|g.215706.CDS.1882)) or ((kb|g.215706.CDS.1257))

52. sulfate transporting ATPase, EC 3.6.3.25
   H2O [cytosol_0] + ATP [cytosol_0] + Sulfate [extracellular_0] => ADP [cytosol_0] + Phosphate [cytosol_0] + Sulfate [cytosol_0] + H+ [cytosol_0]
   Genes: (kb|g.215706.CDS.2607) and (kb|g.215706.CDS.2859 or kb|g.215706.CDS.2164) and (kb|g.215706.CDS.2486) and (kb|g.215706.CDS.104)

53. sulfate transport in via proton symport, EC 2.A.53.-.-
   Sulfate [extracellular_0] + H+ [extracellular_0] <=> Sulfate [cytosol_0] + H+ [cytosol_0]
   Genes: kb|g.215706.CDS.2889

54. ATP phosphohydrolase ferric ion transporting, EC 3.6.3.30, 7.2.2.e
   H2O [cytosol_0] + ATP [cytosol_0] + fe3 [extracellular_0] => ADP [cytosol_0] + Phosphate [cytosol_0] + H+ [cytosol_0] + fe3 [cytosol_0]
   Genes: unknown gene

55. Proton sodium antiport
   H+ [cytosol_0] + Na+ [extracellular_0] <=> H+ [extracellular_0] + Na+ [cytosol_0]
   Genes: ((kb|g.215706.CDS.1263)) or ((kb|g.215706.CDS.5346 or kb|g.215706.CDS.2817)) or ((kb|g.215706.CDS.5346 or kb|g.215706.CDS.2817))

56. nonpolar amino acid transporting ATPase, EC 3.6.3.22
   H2O [cytosol_0] + ATP [cytosol_0] + L-Proline [extracellular_0] => ADP [cytosol_0] + Phosphate [cytosol_0] + H+ [cytosol_0] + L-Proline [cytosol_0]
   Genes: ((kb|g.215706.CDS.325)) or ((kb|g.215706.CDS.699))

57. cobalt transport in/out via permease (no H+)
   Co2+ [cytosol_0] <=> Co2+ [extracellular_0]
   Genes: kb|g.215706.CDS.3249

58. chlorideion transport out via diffusion
   Cl- [cytosol_0] <=> Cl- [extracellular_0]
   Genes: kb|g.215706.CDS.1354 or kb|g.215706.CDS.2924

59. Mercury (Hg+2) ABC transporter
   H2O [cytosol_0] + ATP [cytosol_0] + Hg2+ [cytosol_0] => ADP [cytosol_0] + Phosphate [cytosol_0] + H+ [cytosol_0] + Hg2+ [extracellular_0]
   Genes: kb|g.215706.CDS.4129 or kb|g.215706.CDS.559

60. oligopeptide transporting ATPase, EC 3.6.3.23, 3.A.1.5.-
   H2O [cytosol_0] + ATP [cytosol_0] + Ala-Leu [extracellular_0] => ADP [cytosol_0] + Phosphate [cytosol_0] + H+ [cytosol_0] + Ala-Leu [cytosol_0]
   Genes: ((kb|g.215706.CDS.3087)) or ((kb|g.215706.CDS.1882 or kb|g.215706.CDS.3156)) or ((kb|g.215706.CDS.1257))

61. nitrate transporting ATPase, EC 3.6.3.26, 7.3.2.e
   H2O [cytosol_0] + ATP [cytosol_0] + Nitrate [extracellular_0] => ADP [cytosol_0] + Phosphate [cytosol_0] + H+ [cytosol_0] + Nitrate [cytosol_0]
   Genes: kb|g.215706.CDS.403 or kb|g.215706.CDS.202

62. Nitrate reductase (Menaquinol-8)
   2 H+ [cytosol_0] + Nitrate [cytosol_0] + Menaquinol 8 [cytosol_0] <=> H2O [cytosol_0] + 2 H+ [extracellular_0] + Nitrite [cytosol_0] + Menaquinone 8 [cytosol_0]
   Genes: kb|g.215706.CDS.447

63. NADH dehydrogenase (menaquinone-8 & 2 protons), EC 1.6.5.3
   NADH [cytosol_0] + 3 H+ [cytosol_0] + Menaquinone 8 [cytosol_0] => NAD [cytosol_0] + 2 H+ [extracellular_0] + Menaquinol 8 [cytosol_0]
   Genes: ((kb|g.215706.CDS.1497)) or ((kb|g.215706.CDS.5245) and (kb|g.215706.CDS.5114) and (kb|g.215706.CDS.1096) and (kb|g.215706.CDS.5309 or kb|g.215706.CDS.2422) and (kb|g.215706.CDS.1595 or kb|g.215706.CDS.3495) and (kb|g.215706.CDS.2943))

64. cytochrome oxidase bd (menaquinol-8: 2 protons)
   0.5 O2 [cytosol_0] + 2 H+ [cytosol_0] + Menaquinol 8 [cytosol_0] => H2O [cytosol_0] + 2 H+ [extracellular_0] + Menaquinone 8 [cytosol_0]
   Genes: kb|g.215706.CDS.2033

65. Hydrogenase (menaquinone8: 2 protons), EC 1.18.99.1
   2 H+ [cytosol_0] + H2 [cytosol_0] + Menaquinone 8 [cytosol_0] => 2 H+ [extracellular_0] + Menaquinol 8 [cytosol_0]
   Genes: (kb|g.215706.CDS.1363 or kb|g.215706.CDS.1451) and (kb|g.215706.CDS.1109)

66. Nitrate reductase (Ubiquinol-8), EC 1.7.99.4
   2 H+ [cytosol_0] + Nitrate [cytosol_0] + Ubiquinol-8 [cytosol_0] => H2O [cytosol_0] + 2 H+ [extracellular_0] + Nitrite [cytosol_0] + Ubiquinone-8 [cytosol_0]
   Genes: kb|g.215706.CDS.447

67. cysteate transport via ABC system
   H2O [cytosol_0] + ATP [cytosol_0] + L-Cysteate [extracellular_0] => ADP [cytosol_0] + Phosphate [cytosol_0] + H+ [cytosol_0] + L-Cysteate [cytosol_0]
   Genes: (kb|g.215706.CDS.810) and (kb|g.215706.CDS.585) and (kb|g.215706.CDS.512)

68. oligopeptide transporting ATPase, EC 3.6.3.23
   H2O [cytosol_0] + ATP [cytosol_0] + gly-asp-L [extracellular_0] => ADP [cytosol_0] + Phosphate [cytosol_0] + H+ [cytosol_0] + gly-asp-L [cytosol_0]
   Genes: ((kb|g.215706.CDS.3087)) or ((kb|g.215706.CDS.1882 or kb|g.215706.CDS.3156)) or ((kb|g.215706.CDS.1257))

69. Hydrogenase (Demethylmenaquinone-8: 2 protons), EC 1.18.99.1
   2 H+ [cytosol_0] + H2 [cytosol_0] + 2-Demethylmenaquinone 8 [cytosol_0] => 2 H+ [extracellular_0] + 2-Demethylmenaquinol 8 [cytosol_0]
   Genes: (kb|g.215706.CDS.1109) and (kb|g.215706.CDS.1451 or kb|g.215706.CDS.1363)

70. MOPS transport via ABC system
   H2O [cytosol_0] + ATP [cytosol_0] + MOPS [extracellular_0] => ADP [cytosol_0] + Phosphate [cytosol_0] + H+ [cytosol_0] + MOPS [cytosol_0]
   Genes: (kb|g.215706.CDS.810) and (kb|g.215706.CDS.585) and (kb|g.215706.CDS.512)

71. sulfoacetate transport via ABC system
   H2O [cytosol_0] + ATP [cytosol_0] + Sulfoacetate [extracellular_0] => ADP [cytosol_0] + Phosphate [cytosol_0] + H+ [cytosol_0] + Sulfoacetate [cytosol_0]
   Genes: (kb|g.215706.CDS.810) and (kb|g.215706.CDS.585) and (kb|g.215706.CDS.512)

72. Dipeptide transport via ABC system (gly-pro-L), EC 3.A.1.5.-
   H2O [cytosol_0] + ATP [cytosol_0] + gly-pro-L [extracellular_0] => ADP [cytosol_0] + Phosphate [cytosol_0] + H+ [cytosol_0] + gly-pro-L [cytosol_0]
   Genes: ((kb|g.215706.CDS.3087)) or ((kb|g.215706.CDS.3156 or kb|g.215706.CDS.1882)) or ((kb|g.215706.CDS.1257))

73. cytochrome-c oxidase (H+/e- = 2), EC 1.9.3.1
   0.5 O2 [cytosol_0] + 6 H+ [cytosol_0] + 2 Cytochrome c2+ [cytosol_0] <=> H2O [cytosol_0] + 4 H+ [extracellular_0] + 2 Cytochrome c3+ [cytosol_0]
   Genes: (kb|g.215706.CDS.115 or kb|g.215706.CDS.5385 or kb|g.215706.CDS.982) and (kb|g.215706.CDS.5764 or kb|g.215706.CDS.1196 or kb|g.215706.CDS.690) and (kb|g.215706.CDS.678 or kb|g.215706.CDS.5462 or kb|g.215706.CDS.1380)

74. thiosulfate transport via ABC system, EC 3.6.3.25, 7.3.2.d
   H2O [cytosol_0] + ATP [cytosol_0] + H2S2O3 [extracellular_0] => ADP [cytosol_0] + Phosphate [cytosol_0] + H+ [cytosol_0] + H2S2O3 [cytosol_0]
   Genes: ((kb|g.215706.CDS.2164 or kb|g.215706.CDS.2859)) or ((kb|g.215706.CDS.104))

75. maltohexaose transport via ABC system
   H2O [cytosol_0] + ATP [cytosol_0] + Maltohexaose [extracellular_0] => ADP [cytosol_0] + Phosphate [cytosol_0] + H+ [cytosol_0] + Maltohexaose [cytosol_0]
   Genes: kb|g.215706.CDS.1422

76. Gly-Leu ABC transporters, EC 3.A.1.5.-
   H2O [cytosol_0] + ATP [cytosol_0] + Gly-Leu [extracellular_0] => ADP [cytosol_0] + Phosphate [cytosol_0] + H+ [cytosol_0] + Gly-Leu [cytosol_0]
   Genes: ((kb|g.215706.CDS.3087)) or ((kb|g.215706.CDS.1882 or kb|g.215706.CDS.3156)) or ((kb|g.215706.CDS.1257))

77. nonpolar amino acid transporting ATPase, EC 3.6.3.22
   H2O [cytosol_0] + ATP [cytosol_0] + L-Isoleucine [extracellular_0] => ADP [cytosol_0] + Phosphate [cytosol_0] + H+ [cytosol_0] + L-Isoleucine [cytosol_0]
   Genes: ((kb|g.215706.CDS.873)) or ((kb|g.215706.CDS.1594)) or ((kb|g.215706.CDS.3528)) or ((kb|g.215706.CDS.3277)) or ((kb|g.215706.CDS.5712 or kb|g.215706.CDS.5171))

78. Biotin ABC transporter
   H2O [cytosol_0] + ATP [cytosol_0] + BIOT [extracellular_0] => ADP [cytosol_0] + Phosphate [cytosol_0] + H+ [cytosol_0] + BIOT [cytosol_0]
   Genes: kb|g.215706.CDS.293

79. potassium transport out via proton antiport, EC 2.A.37.-.-
   H+ [extracellular_0] + K+ [cytosol_0] <=> H+ [cytosol_0] + K+ [extracellular_0]
   Genes: ((kb|g.215706.CDS.2323)) or ((kb|g.215706.CDS.2143))

80. ABC type manganese permease complex, EC 3.6.3.35, 3.A.1.15.-, 7.2.2.c
   H2O [cytosol_0] + ATP [cytosol_0] + Mn2+ [extracellular_0] => ADP [cytosol_0] + Phosphate [cytosol_0] + Mn2+ [cytosol_0] + H+ [cytosol_0]
   Genes: kb|g.215706.CDS.3226

81. O2 transport via diffusion
   O2 [extracellular_0] <=> O2 [cytosol_0]
   Genes: unknown gene

82. Dipeptide transport via ABC system (gly-glu)
   H2O [cytosol_0] + ATP [cytosol_0] + gly-glu-L [extracellular_0] => ADP [cytosol_0] + Phosphate [cytosol_0] + H+ [cytosol_0] + gly-glu-L [cytosol_0]
   Genes: ((kb|g.215706.CDS.3087)) or ((kb|g.215706.CDS.3156 or kb|g.215706.CDS.1882)) or ((kb|g.215706.CDS.1257))

83. methanesulfonate transport via ABC system
   H2O [cytosol_0] + ATP [cytosol_0] + methanesulfonate [extracellular_0] => ADP [cytosol_0] + Phosphate [cytosol_0] + H+ [cytosol_0] + methanesulfonate [cytosol_0]
   Genes: (kb|g.215706.CDS.512) and (kb|g.215706.CDS.585) and (kb|g.215706.CDS.810)

84. oligopeptide transporting ATPase, EC 3.6.3.23, 3.A.1.5.-
   H2O [cytosol_0] + ATP [cytosol_0] + Ala-Gln [extracellular_0] => ADP [cytosol_0] + Phosphate [cytosol_0] + H+ [cytosol_0] + Ala-Gln [cytosol_0]
   Genes: ((kb|g.215706.CDS.3087)) or ((kb|g.215706.CDS.3156 or kb|g.215706.CDS.1882)) or ((kb|g.215706.CDS.1257))

85. Dipeptide transport via ABC system (met-ala), EC 3.A.1.5.-
   H2O [cytosol_0] + ATP [cytosol_0] + met-L-ala-L [extracellular_0] => ADP [cytosol_0] + Phosphate [cytosol_0] + H+ [cytosol_0] + met-L-ala-L [cytosol_0]
   Genes: ((kb|g.215706.CDS.3087)) or ((kb|g.215706.CDS.1882 or kb|g.215706.CDS.3156)) or ((kb|g.215706.CDS.1257))

86. nonpolar amino acid transporting ATPase, EC 3.6.3.22
   H2O [cytosol_0] + ATP [cytosol_0] + L-Valine [extracellular_0] => ADP [cytosol_0] + Phosphate [cytosol_0] + H+ [cytosol_0] + L-Valine [cytosol_0]
   Genes: ((kb|g.215706.CDS.873)) or ((kb|g.215706.CDS.1594)) or ((kb|g.215706.CDS.3528)) or ((kb|g.215706.CDS.3277)) or ((kb|g.215706.CDS.5712 or kb|g.215706.CDS.5171))

87. Dipeptide transport via ABC system (gly-asn), EC 3.A.1.5.-
   H2O [cytosol_0] + ATP [cytosol_0] + gly-asn-L [extracellular_0] => ADP [cytosol_0] + Phosphate [cytosol_0] + H+ [cytosol_0] + gly-asn-L [cytosol_0]
   Genes: ((kb|g.215706.CDS.3087)) or ((kb|g.215706.CDS.3156 or kb|g.215706.CDS.1882)) or ((kb|g.215706.CDS.1257))

88. Potassium uptake, EC 1.A.1.-.-
   K+ [extracellular_0] <=> K+ [cytosol_0]
   Genes: kb|g.215706.CDS.3065 or kb|g.215706.CDS.901

89. oligopeptide transporting ATPase, EC 3.6.3.23, 3.A.1.5.-
   H2O [cytosol_0] + ATP [cytosol_0] + Ala-His [extracellular_0] => ADP [cytosol_0] + Phosphate [cytosol_0] + H+ [cytosol_0] + Ala-His [cytosol_0]
   Genes: ((kb|g.215706.CDS.3087)) or ((kb|g.215706.CDS.3156 or kb|g.215706.CDS.1882)) or ((kb|g.215706.CDS.1257))

90. CO2 transporter via diffusion
   CO2 [extracellular_0] <=> CO2 [cytosol_0]
   Genes: unknown gene

91. D-Glucose-ABC transport, EC 7.5.2.-
   H2O [cytosol_0] + ATP [cytosol_0] + D-Glucose [extracellular_0] => ADP [cytosol_0] + Phosphate [cytosol_0] + D-Glucose [cytosol_0] + H+ [cytosol_0]
   Genes: kb|g.215706.CDS.1311

92. Trimetaphosphate transport in via proton symport
   H+ [extracellular_0] + Thiamine phosphate [extracellular_0] => H+ [cytosol_0] + Thiamine phosphate [cytosol_0]
   Genes: unknown gene

93. Copper transport via ABC system
   H2O [cytosol_0] + ATP [cytosol_0] + Cu2+ [extracellular_0] => ADP [cytosol_0] + Phosphate [cytosol_0] + Cu2+ [cytosol_0] + H+ [cytosol_0]
   Genes: kb|g.215706.CDS.559 or kb|g.215706.CDS.4129

94. Copper transporting ATPase, EC 3.6.3.-, 3.6.3.4, 3.A.3.-.-
   H2O [cytosol_0] + ATP [cytosol_0] + Cu2+ [cytosol_0] => ADP [cytosol_0] + Phosphate [cytosol_0] + Cu2+ [extracellular_0] + H+ [cytosol_0]
   Genes: kb|g.215706.CDS.4129 or kb|g.215706.CDS.559

95. zinc transport via ABC system, EC 3.A.1.15.-, 7.2.2.s
   H2O [cytosol_0] + ATP [cytosol_0] + Zn2+ [extracellular_0] => ADP [cytosol_0] + Phosphate [cytosol_0] + Zn2+ [cytosol_0] + H+ [cytosol_0]
   Genes: kb|g.215706.CDS.3137 or kb|g.215706.CDS.3179 or kb|g.215706.CDS.3415

96. ZN2t4
   Zn2+ [cytosol_0] + H+ [extracellular_0] + K+ [extracellular_0] <=> Zn2+ [extracellular_0] + H+ [cytosol_0] + K+ [cytosol_0]
   Genes: kb|g.215706.CDS.2463

97. Mg2 importing ATPase, EC 3.6.3.2, 7.2.2.m
   H2O [cytosol_0] + ATP [cytosol_0] + Mg [extracellular_0] => ADP [cytosol_0] + Phosphate [cytosol_0] + H+ [cytosol_0] + Mg [cytosol_0]
   Genes: unknown gene

98. magnesium transport in/out via permease (no H+), EC 1.A.35.-.-
   Mg [cytosol_0] <=> Mg [extracellular_0]
   Genes: kb|g.215706.CDS.3249